One subsystem of Lactobacillus brevis ATCC 14869 (Tjmoutinho/Lactobacillus), a genome-scale metabolic model of Levilactobacillus brevis ATCC 14869 = DSM 20054: 3 reactions and 2 genes.
The model file names no subsystems; reactions are grouped by the subsystem or pathway that their identifiers have in BiGG, VMH, KEGG or MetaCyc, so a group may be only a fragment of its pathway.

- NAD + BDOH <-> NADH + H+ + ACTN in the cytosol. (R,R)-Butane-2,3-diol:NAD+ oxidoreductase (EC 1.1.1.4), encoded by 649758_._3_._peg_._854.
- ACTN <-> (S)-Acetoin in the cytosol. (R)-Acetoin racemase (EC 5.1.2.4), encoded by 649758_._3_._peg_._1839.
- NAD + ACTN <-> NADH + H+ + DTYL in the cytosol. Acetoin:NAD+ oxidoreductase (EC 1.1.1.-, 1.1.1.304, 1.1.1.5), encoded by 649758_._3_._peg_._854.

Subsystem: Butanoate metabolism